Inorganic Sulfur Assimilation in Paramagnetospirillum magneticum
Subsystem of Magnetospirillum_magneticum_AMB-1_SEED_model (yw595/SEED), a genome-scale metabolic model of Paramagnetospirillum magneticum. It holds 6 reactions and 5 genes.

reaction | equation | compartment | EC | gene rule | PMID
ATP:sulfate adenylyltransferase | ATP + Sulfate + H+ <=> PPi + APS | cytosol | 2.7.7.4 | peg.1942 and peg.1943 | -
ATP:adenylylsulfate 3'-phosphotransferase | ATP + APS <=> ADP + 3-phosphoadenylylsulfate | cytosol | 2.7.1.25 | peg.1943 | -
adenosine 3',5'-bisphosphate,sulfite:oxidized-thioredoxin oxidoreductase | 3-phosphoadenylylsulfate + trdrd => Adenosine 3-5-bisphosphate + Sulfite + trdox | cytosol | 1.8.4.8 | peg.1941 | -
Adenosine 3',5'-bisphosphate 3'(2')-phosphohydrolase | H2O + Adenosine 3-5-bisphosphate => Phosphate + AMP + H+ | cytosol | 3.1.3.7 | peg.3321 | -
hydrogen-sulfide:NADP+ oxidoreductase | 3 NADPH + 4 H+ + Sulfite => 3 H2O + 3 NADP + H2S | cytosol | 1.8.2.2 | peg.1940 | -
APSPTi | APS + trdrd => AMP + Sulfite + trdox | cytosol | 1.8.4.10 | peg.1941 | -

Genes: peg.1941, peg.1943, peg.1940, peg.1942, peg.3321